# Metabolic pathways - Pseudoalteromonas piratica (part 1 of 8)
KEGG pathway pseo01100
Organism: Pseudoalteromonas piratica (Prokaryotes > Bacteria > other Gammaproteobacteria > Pseudoalteromonas)
The steps and any description are KEGG's general ones. This genome's genes are matched to them by orthology.
Class: Pathway map

Fatty acid biosynthesis, elongation (module M00083, complete in this genome):
Step 1: Acetyl-[acyl-carrier protein] + Malonyl-[acyl-carrier protein] <=> Acetoacetyl-[acp]. Acetyl-[acyl-carrier protein] + Malonyl-[acyl-carrier protein] <=> Acetoacetyl-[acp] + CO2 + Acyl-carrier protein (R04355, EC 2.3.1.179, 2.3.1.41). Catalysed by 3-oxoacyl-[acyl-carrier-protein] synthase I: OM33_13050, OM33_19540; 3-oxoacyl-[acyl-carrier-protein] synthase II: OM33_11380, OM33_19525.
Step 2: Acetoacetyl-[acp] <=> (3R)-3-Hydroxybutanoyl-[acyl-carrier protein]. (3R)-3-Hydroxybutanoyl-[acyl-carrier protein] + NADP+ <=> Acetoacetyl-[acp] + NADPH + H+ (R04533, EC 1.1.1.100). Catalysed by 3-oxoacyl-[acyl-carrier protein] reductase: fabG (OM33_10750), fabG (OM33_11390), fabG (OM33_19530).
Step 3: (3R)-3-Hydroxybutanoyl-[acyl-carrier protein] <=> But-2-enoyl-[acyl-carrier protein]. (3R)-3-Hydroxybutanoyl-[acyl-carrier protein] <=> But-2-enoyl-[acyl-carrier protein] + H2O (R04428, EC 4.2.1.59). Catalysed by 3-hydroxyacyl-[acyl-carrier protein] dehydratase / trans-2-decenoyl-[acyl-carrier protein] isomerase: OM33_10765; 3-hydroxyacyl-[acyl-carrier-protein] dehydratase: OM33_12770.
Step 4: But-2-enoyl-[acyl-carrier protein] <=> Butyryl-[acp]. Butyryl-[acp] + NAD+ <=> But-2-enoyl-[acyl-carrier protein] + NADH + H+ (R04429, EC 1.3.1.9). Catalysed by enoyl-[acyl-carrier protein] reductase / trans-2-enoyl-CoA reductase (NAD+): OM33_14400; enoyl-[acyl-carrier protein] reductase II: OM33_19450.
Step 5: Butyryl-[acp] + Malonyl-[acyl-carrier protein] <=> 3-Oxohexanoyl-[acp]. Butyryl-[acp] + Malonyl-[acyl-carrier protein] <=> 3-Oxohexanoyl-[acp] + CO2 + Acyl-carrier protein (R04952, EC 2.3.1.179, 2.3.1.41). Catalysed by 3-oxoacyl-[acyl-carrier-protein] synthase I: OM33_13050, OM33_19540; 3-oxoacyl-[acyl-carrier-protein] synthase II: OM33_11380, OM33_19525.
Step 6: 3-Oxohexanoyl-[acp] <=> (3R)-3-Hydroxyhexanoyl-[acyl-carrier protein]. (3R)-3-Hydroxyhexanoyl-[acyl-carrier protein] + NADP+ <=> 3-Oxohexanoyl-[acp] + NADPH + H+ (R04953, EC 1.1.1.100). Catalysed by 3-oxoacyl-[acyl-carrier protein] reductase: fabG.
Step 7: (3R)-3-Hydroxyhexanoyl-[acyl-carrier protein] <=> trans-Hex-2-enoyl-[acp]. (3R)-3-Hydroxyhexanoyl-[acyl-carrier protein] <=> trans-Hex-2-enoyl-[acp] + H2O (R04954, EC 4.2.1.59). Catalysed by 3-hydroxyacyl-[acyl-carrier protein] dehydratase / trans-2-decenoyl-[acyl-carrier protein] isomerase: OM33_10765; 3-hydroxyacyl-[acyl-carrier-protein] dehydratase: OM33_12770.
Step 8: trans-Hex-2-enoyl-[acp] <=> Hexanoyl-[acp]. Hexanoyl-[acp] + NAD+ <=> trans-Hex-2-enoyl-[acp] + NADH + H+ (R04955, EC 1.3.1.9). Catalysed by enoyl-[acyl-carrier protein] reductase / trans-2-enoyl-CoA reductase (NAD+): OM33_14400; enoyl-[acyl-carrier protein] reductase II: OM33_19450.
Step 9: Hexanoyl-[acp] + Malonyl-[acyl-carrier protein] <=> 3-Oxooctanoyl-[acp]. Hexanoyl-[acp] + Malonyl-[acyl-carrier protein] <=> 3-Oxooctanoyl-[acp] + CO2 + Acyl-carrier protein (R04957, EC 2.3.1.179, 2.3.1.41). Catalysed by 3-oxoacyl-[acyl-carrier-protein] synthase I: OM33_13050, OM33_19540; 3-oxoacyl-[acyl-carrier-protein] synthase II: OM33_11380, OM33_19525.
Step 10: 3-Oxooctanoyl-[acp] <=> (3R)-3-Hydroxyoctanoyl-[acyl-carrier protein]. (3R)-3-Hydroxyoctanoyl-[acyl-carrier protein] + NADP+ <=> 3-Oxooctanoyl-[acp] + NADPH + H+ (R04536, EC 1.1.1.100). Catalysed by 3-oxoacyl-[acyl-carrier protein] reductase: fabG.
Step 11: (3R)-3-Hydroxyoctanoyl-[acyl-carrier protein] <=> trans-Oct-2-enoyl-[acp]. (3R)-3-Hydroxyoctanoyl-[acyl-carrier protein] <=> trans-Oct-2-enoyl-[acp] + H2O (R04537, EC 4.2.1.59). Catalysed by 3-hydroxyacyl-[acyl-carrier protein] dehydratase / trans-2-decenoyl-[acyl-carrier protein] isomerase: OM33_10765; 3-hydroxyacyl-[acyl-carrier-protein] dehydratase: OM33_12770.
Step 12: trans-Oct-2-enoyl-[acp] <=> Octanoyl-[acp]. Octanoyl-[acp] + NAD+ <=> trans-Oct-2-enoyl-[acp] + NADH + H+ (R04958, EC 1.3.1.9). Catalysed by enoyl-[acyl-carrier protein] reductase / trans-2-enoyl-CoA reductase (NAD+): OM33_14400; enoyl-[acyl-carrier protein] reductase II: OM33_19450.
Step 13: Octanoyl-[acp] + Malonyl-[acyl-carrier protein] <=> 3-Oxodecanoyl-[acp]. Octanoyl-[acp] + Malonyl-[acyl-carrier protein] <=> 3-Oxodecanoyl-[acp] + CO2 + Acyl-carrier protein (R04960, EC 2.3.1.179, 2.3.1.41). Catalysed by 3-oxoacyl-[acyl-carrier-protein] synthase I: OM33_13050, OM33_19540; 3-oxoacyl-[acyl-carrier-protein] synthase II: OM33_11380, OM33_19525.
Step 14: 3-Oxodecanoyl-[acp] <=> (3R)-3-Hydroxydecanoyl-[acyl-carrier protein]. (3R)-3-Hydroxydecanoyl-[acyl-carrier protein] + NADP+ <=> 3-Oxodecanoyl-[acp] + NADPH (R04534, EC 1.1.1.100). Catalysed by 3-oxoacyl-[acyl-carrier protein] reductase: fabG.
Step 15: (3R)-3-Hydroxydecanoyl-[acyl-carrier protein] <=> trans-Dec-2-enoyl-[acp]. (3R)-3-Hydroxydecanoyl-[acyl-carrier protein] <=> trans-Dec-2-enoyl-[acp] + H2O (R04535, EC 4.2.1.59). Catalysed by 3-hydroxyacyl-[acyl-carrier protein] dehydratase / trans-2-decenoyl-[acyl-carrier protein] isomerase: OM33_10765; 3-hydroxyacyl-[acyl-carrier-protein] dehydratase: OM33_12770.
Step 16: trans-Dec-2-enoyl-[acp] <=> Decanoyl-[acp]. Decanoyl-[acp] + NAD+ <=> trans-Dec-2-enoyl-[acp] + NADH + H+ (R04961, EC 1.3.1.9). Catalysed by enoyl-[acyl-carrier protein] reductase / trans-2-enoyl-CoA reductase (NAD+): OM33_14400; enoyl-[acyl-carrier protein] reductase II: OM33_19450.
Step 17: Decanoyl-[acp] + Malonyl-[acyl-carrier protein] <=> 3-Oxododecanoyl-[acp]. Decanoyl-[acp] + Malonyl-[acyl-carrier protein] <=> 3-Oxododecanoyl-[acp] + CO2 + Acyl-carrier protein (R04963, EC 2.3.1.179, 2.3.1.41). Catalysed by 3-oxoacyl-[acyl-carrier-protein] synthase I: OM33_13050, OM33_19540; 3-oxoacyl-[acyl-carrier-protein] synthase II: OM33_11380, OM33_19525.
Step 18: 3-Oxododecanoyl-[acp] <=> (3R)-3-Hydroxydodecanoyl-[acyl-carrier protein]. (3R)-3-Hydroxydodecanoyl-[acyl-carrier protein] + NADP+ <=> 3-Oxododecanoyl-[acp] + NADPH + H+ (R04964, EC 1.1.1.100). Catalysed by 3-oxoacyl-[acyl-carrier protein] reductase: fabG.
Step 19: (3R)-3-Hydroxydodecanoyl-[acyl-carrier protein] <=> trans-Dodec-2-enoyl-[acp]. (3R)-3-Hydroxydodecanoyl-[acyl-carrier protein] <=> trans-Dodec-2-enoyl-[acp] + H2O (R04965, EC 4.2.1.59). Catalysed by 3-hydroxyacyl-[acyl-carrier protein] dehydratase / trans-2-decenoyl-[acyl-carrier protein] isomerase: OM33_10765; 3-hydroxyacyl-[acyl-carrier-protein] dehydratase: OM33_12770.
Step 20: trans-Dodec-2-enoyl-[acp] <=> Dodecanoyl-[acyl-carrier protein]. Dodecanoyl-[acyl-carrier protein] + NAD+ <=> trans-Dodec-2-enoyl-[acp] + NADH + H+ (R04724, EC 1.3.1.9). Catalysed by enoyl-[acyl-carrier protein] reductase / trans-2-enoyl-CoA reductase (NAD+): OM33_14400; enoyl-[acyl-carrier protein] reductase II: OM33_19450.
Step 21: Dodecanoyl-[acyl-carrier protein] + Malonyl-[acyl-carrier protein] <=> 3-Oxotetradecanoyl-[acp]. Dodecanoyl-[acyl-carrier protein] + Malonyl-[acyl-carrier protein] <=> 3-Oxotetradecanoyl-[acp] + CO2 + Acyl-carrier protein (R04726, EC 2.3.1.179, 2.3.1.41). Catalysed by 3-oxoacyl-[acyl-carrier-protein] synthase I: OM33_13050, OM33_19540; 3-oxoacyl-[acyl-carrier-protein] synthase II: OM33_11380, OM33_19525.
Step 22: 3-Oxotetradecanoyl-[acp] <=> (3R)-3-Hydroxytetradecanoyl-[acyl-carrier protein]. (3R)-3-Hydroxytetradecanoyl-[acyl-carrier protein] + NADP+ <=> 3-Oxotetradecanoyl-[acp] + NADPH + H+ (R04566, EC 1.1.1.100). Catalysed by 3-oxoacyl-[acyl-carrier protein] reductase: fabG.
Step 23: (3R)-3-Hydroxytetradecanoyl-[acyl-carrier protein] <=> trans-Tetradec-2-enoyl-[acp]. (3R)-3-Hydroxytetradecanoyl-[acyl-carrier protein] <=> trans-Tetradec-2-enoyl-[acp] + H2O (R04568, EC 4.2.1.59). Catalysed by 3-hydroxyacyl-[acyl-carrier protein] dehydratase / trans-2-decenoyl-[acyl-carrier protein] isomerase: OM33_10765; 3-hydroxyacyl-[acyl-carrier-protein] dehydratase: OM33_12770.
Step 24: trans-Tetradec-2-enoyl-[acp] <=> Tetradecanoyl-[acp]. Tetradecanoyl-[acp] + NAD+ <=> trans-Tetradec-2-enoyl-[acp] + NADH + H+ (R04966, EC 1.3.1.9). Catalysed by enoyl-[acyl-carrier protein] reductase / trans-2-enoyl-CoA reductase (NAD+): OM33_14400; enoyl-[acyl-carrier protein] reductase II: OM33_19450.
Step 25: Tetradecanoyl-[acp] + Malonyl-[acyl-carrier protein] <=> 3-Oxohexadecanoyl-[acp]. Tetradecanoyl-[acp] + Malonyl-[acyl-carrier protein] <=> 3-Oxohexadecanoyl-[acp] + CO2 + Acyl-carrier protein (R04968, EC 2.3.1.179, 2.3.1.41). Catalysed by 3-oxoacyl-[acyl-carrier-protein] synthase I: OM33_13050, OM33_19540; 3-oxoacyl-[acyl-carrier-protein] synthase II: OM33_11380, OM33_19525.
Step 26: 3-Oxohexadecanoyl-[acp] <=> (3R)-3-Hydroxypalmitoyl-[acyl-carrier protein]. (3R)-3-Hydroxypalmitoyl-[acyl-carrier protein] + NADP+ <=> 3-Oxohexadecanoyl-[acp] + NADPH + H+ (R04543, EC 1.1.1.100). Catalysed by 3-oxoacyl-[acyl-carrier protein] reductase: fabG.
Step 27: (3R)-3-Hydroxypalmitoyl-[acyl-carrier protein] <=> trans-Hexadec-2-enoyl-[acp]. (3R)-3-Hydroxypalmitoyl-[acyl-carrier protein] <=> trans-Hexadec-2-enoyl-[acp] + H2O (R04544, EC 4.2.1.59). Catalysed by 3-hydroxyacyl-[acyl-carrier protein] dehydratase / trans-2-decenoyl-[acyl-carrier protein] isomerase: OM33_10765; 3-hydroxyacyl-[acyl-carrier-protein] dehydratase: OM33_12770.
Step 28: trans-Hexadec-2-enoyl-[acp] <=> Hexadecanoyl-[acp]. Hexadecanoyl-[acp] + NAD+ <=> trans-Hexadec-2-enoyl-[acp] + NADH + H+ (R04969, EC 1.3.1.9). Catalysed by enoyl-[acyl-carrier protein] reductase / trans-2-enoyl-CoA reductase (NAD+): OM33_14400; enoyl-[acyl-carrier protein] reductase II: OM33_19450.

beta-Oxidation (module M00087, complete in this genome):
Step 1: Palmitoyl-CoA <=> trans-Hexadec-2-enoyl-CoA. Palmitoyl-CoA + FAD <=> trans-Hexadec-2-enoyl-CoA + FADH2 (R01279, EC 1.3.99.-). Catalysed by acyl-CoA dehydrogenase: fadE (OM33_08800), OM33_11590, OM33_18875.
Step 2: trans-Hexadec-2-enoyl-CoA <=> (S)-3-Hydroxyhexadecanoyl-CoA. (S)-3-Hydroxyhexadecanoyl-CoA <=> trans-Hexadec-2-enoyl-CoA + H2O (R04738, EC 4.2.1.17). Catalysed by 3-hydroxyacyl-CoA dehydrogenase / enoyl-CoA hydratase / 3-hydroxybutyryl-CoA epimerase: fadJ (OM33_07315); 3-hydroxyacyl-CoA dehydrogenase / enoyl-CoA hydratase / 3-hydroxybutyryl-CoA epimerase / enoyl-CoA isomerase: fadB (OM33_03280).
Step 3: (S)-3-Hydroxyhexadecanoyl-CoA <=> 3-Oxopalmitoyl-CoA. (S)-3-Hydroxyhexadecanoyl-CoA + NAD+ <=> 3-Oxopalmitoyl-CoA + NADH + H+ (R04737, EC 1.1.1.35). Catalysed by 3-hydroxyacyl-CoA dehydrogenase / enoyl-CoA hydratase / 3-hydroxybutyryl-CoA epimerase: fadJ; 3-hydroxyacyl-CoA dehydrogenase / enoyl-CoA hydratase / 3-hydroxybutyryl-CoA epimerase / enoyl-CoA isomerase: fadB.
Step 4: 3-Oxopalmitoyl-CoA <=> Tetradecanoyl-CoA + Acetyl-CoA. Tetradecanoyl-CoA + Acetyl-CoA <=> CoA + 3-Oxopalmitoyl-CoA (R03991, EC 2.3.1.16). Catalysed by acetyl-CoA acyltransferase: fadA (OM33_03275), OM33_07310.
Step 5: Tetradecanoyl-CoA <=> trans-Tetradec-2-enoyl-CoA. Tetradecanoyl-CoA + FAD <=> trans-Tetradec-2-enoyl-CoA + FADH2 (R03990, EC 1.3.99.-). Catalysed by acyl-CoA dehydrogenase: fadE, OM33_11590, OM33_18875.
Step 6: trans-Tetradec-2-enoyl-CoA <=> (S)-3-Hydroxytetradecanoyl-CoA. (S)-3-Hydroxytetradecanoyl-CoA <=> trans-Tetradec-2-enoyl-CoA + H2O (R04740, EC 4.2.1.17). Catalysed by 3-hydroxyacyl-CoA dehydrogenase / enoyl-CoA hydratase / 3-hydroxybutyryl-CoA epimerase: fadJ; 3-hydroxyacyl-CoA dehydrogenase / enoyl-CoA hydratase / 3-hydroxybutyryl-CoA epimerase / enoyl-CoA isomerase: fadB.
Step 7: (S)-3-Hydroxytetradecanoyl-CoA <=> 3-Oxotetradecanoyl-CoA. (S)-3-Hydroxytetradecanoyl-CoA + NAD+ <=> 3-Oxotetradecanoyl-CoA + NADH (R04739, EC 1.1.1.35). Catalysed by 3-hydroxyacyl-CoA dehydrogenase / enoyl-CoA hydratase / 3-hydroxybutyryl-CoA epimerase: fadJ; 3-hydroxyacyl-CoA dehydrogenase / enoyl-CoA hydratase / 3-hydroxybutyryl-CoA epimerase / enoyl-CoA isomerase: fadB.
Step 8: 3-Oxotetradecanoyl-CoA <=> Lauroyl-CoA + Acetyl-CoA. Lauroyl-CoA + Acetyl-CoA <=> CoA + 3-Oxotetradecanoyl-CoA (R03858, EC 2.3.1.16). Catalysed by acetyl-CoA acyltransferase: fadA, OM33_07310.
Step 9: Lauroyl-CoA <=> 2-trans-Dodecenoyl-CoA. Lauroyl-CoA + FAD <=> 2-trans-Dodecenoyl-CoA + FADH2 (R03857, EC 1.3.99.-). Catalysed by acyl-CoA dehydrogenase: fadE, OM33_11590, OM33_18875.
Step 10: 2-trans-Dodecenoyl-CoA <=> (S)-3-Hydroxydodecanoyl-CoA. (S)-3-Hydroxydodecanoyl-CoA <=> 2-trans-Dodecenoyl-CoA + H2O (R04170, EC 4.2.1.17). Catalysed by 3-hydroxyacyl-CoA dehydrogenase / enoyl-CoA hydratase / 3-hydroxybutyryl-CoA epimerase: fadJ; 3-hydroxyacyl-CoA dehydrogenase / enoyl-CoA hydratase / 3-hydroxybutyryl-CoA epimerase / enoyl-CoA isomerase: fadB.
Step 11: (S)-3-Hydroxydodecanoyl-CoA <=> 3-Oxododecanoyl-CoA. (S)-3-Hydroxydodecanoyl-CoA + NAD+ <=> 3-Oxododecanoyl-CoA + NADH + H+ (R04741, EC 1.1.1.35). Catalysed by 3-hydroxyacyl-CoA dehydrogenase / enoyl-CoA hydratase / 3-hydroxybutyryl-CoA epimerase: fadJ; 3-hydroxyacyl-CoA dehydrogenase / enoyl-CoA hydratase / 3-hydroxybutyryl-CoA epimerase / enoyl-CoA isomerase: fadB.
Step 12: 3-Oxododecanoyl-CoA <=> Decanoyl-CoA + Acetyl-CoA. Decanoyl-CoA + Acetyl-CoA <=> CoA + 3-Oxododecanoyl-CoA (R04742, EC 2.3.1.16). Catalysed by acetyl-CoA acyltransferase: fadA, OM33_07310.
Step 13: Decanoyl-CoA <=> trans-Dec-2-enoyl-CoA. Decanoyl-CoA + FAD <=> trans-Dec-2-enoyl-CoA + FADH2 (R04754, EC 1.3.99.-). Catalysed by acyl-CoA dehydrogenase: fadE, OM33_11590, OM33_18875.
Step 14: trans-Dec-2-enoyl-CoA <=> (S)-Hydroxydecanoyl-CoA. (S)-Hydroxydecanoyl-CoA <=> trans-Dec-2-enoyl-CoA + H2O (R04744, EC 4.2.1.17). Catalysed by 3-hydroxyacyl-CoA dehydrogenase / enoyl-CoA hydratase / 3-hydroxybutyryl-CoA epimerase: fadJ; 3-hydroxyacyl-CoA dehydrogenase / enoyl-CoA hydratase / 3-hydroxybutyryl-CoA epimerase / enoyl-CoA isomerase: fadB.
Step 15: (S)-Hydroxydecanoyl-CoA <=> 3-Oxodecanoyl-CoA. Reaction R04743. No gene is listed for this step.
Step 16: 3-Oxodecanoyl-CoA <=> Octanoyl-CoA + Acetyl-CoA. Octanoyl-CoA + Acetyl-CoA <=> CoA + 3-Oxodecanoyl-CoA (R03778, EC 2.3.1.16). Catalysed by acetyl-CoA acyltransferase: fadA, OM33_07310.
Step 17: Octanoyl-CoA <=> trans-Oct-2-enoyl-CoA. Octanoyl-CoA + FAD <=> trans-Oct-2-enoyl-CoA + FADH2 (R03777, EC 1.3.99.-). Catalysed by acyl-CoA dehydrogenase: fadE, OM33_11590, OM33_18875.
Step 18: trans-Oct-2-enoyl-CoA <=> (S)-3-Hydroxyoctanoyl-CoA. (S)-3-Hydroxyoctanoyl-CoA <=> trans-Oct-2-enoyl-CoA + H2O (R04746, EC 4.2.1.17). Catalysed by 3-hydroxyacyl-CoA dehydrogenase / enoyl-CoA hydratase / 3-hydroxybutyryl-CoA epimerase: fadJ; 3-hydroxyacyl-CoA dehydrogenase / enoyl-CoA hydratase / 3-hydroxybutyryl-CoA epimerase / enoyl-CoA isomerase: fadB.
Step 19: (S)-3-Hydroxyoctanoyl-CoA <=> 3-Oxooctanoyl-CoA. (S)-3-Hydroxyoctanoyl-CoA + NAD+ <=> 3-Oxooctanoyl-CoA + NADH + H+ (R04745, EC 1.1.1.35). Catalysed by 3-hydroxyacyl-CoA dehydrogenase / enoyl-CoA hydratase / 3-hydroxybutyryl-CoA epimerase: fadJ; 3-hydroxyacyl-CoA dehydrogenase / enoyl-CoA hydratase / 3-hydroxybutyryl-CoA epimerase / enoyl-CoA isomerase: fadB.
Step 20: 3-Oxooctanoyl-CoA <=> Hexanoyl-CoA + Acetyl-CoA. Hexanoyl-CoA + Acetyl-CoA <=> CoA + 3-Oxooctanoyl-CoA (R04747, EC 2.3.1.16). Catalysed by acetyl-CoA acyltransferase: fadA, OM33_07310.
Step 21: Hexanoyl-CoA <=> trans-Hex-2-enoyl-CoA. Hexanoyl-CoA + FAD <=> trans-Hex-2-enoyl-CoA + FADH2 (R04751, EC 1.3.99.-). Catalysed by acyl-CoA dehydrogenase: fadE, OM33_11590, OM33_18875.
Step 22: trans-Hex-2-enoyl-CoA <=> (S)-Hydroxyhexanoyl-CoA. (S)-Hydroxyhexanoyl-CoA <=> trans-Hex-2-enoyl-CoA + H2O (R04749, EC 4.2.1.17). Catalysed by 3-hydroxyacyl-CoA dehydrogenase / enoyl-CoA hydratase / 3-hydroxybutyryl-CoA epimerase: fadJ; 3-hydroxyacyl-CoA dehydrogenase / enoyl-CoA hydratase / 3-hydroxybutyryl-CoA epimerase / enoyl-CoA isomerase: fadB.
Step 23: (S)-Hydroxyhexanoyl-CoA <=> 3-Oxohexanoyl-CoA. (S)-Hydroxyhexanoyl-CoA + NAD+ <=> 3-Oxohexanoyl-CoA + NADH + H+ (R04748, EC 1.1.1.35). Catalysed by 3-hydroxyacyl-CoA dehydrogenase / enoyl-CoA hydratase / 3-hydroxybutyryl-CoA epimerase: fadJ; 3-hydroxyacyl-CoA dehydrogenase / enoyl-CoA hydratase / 3-hydroxybutyryl-CoA epimerase / enoyl-CoA isomerase: fadB.
Step 24: 3-Oxohexanoyl-CoA <=> Butanoyl-CoA + Acetyl-CoA. Acetyl-CoA + Butanoyl-CoA <=> CoA + 3-Oxohexanoyl-CoA (R01177, EC 2.3.1.16, 2.3.1.9). Catalysed by acetyl-CoA C-acetyltransferase: OM33_10720; acetyl-CoA acyltransferase: fadA, OM33_07310.
Step 25: Butanoyl-CoA <=> Crotonoyl-CoA. Butanoyl-CoA + FAD <=> FADH2 + Crotonoyl-CoA (R01175, EC 1.3.99.-). Catalysed by acyl-CoA dehydrogenase: fadE, OM33_11590, OM33_18875.
Step 26: Crotonoyl-CoA <=> (S)-3-Hydroxybutanoyl-CoA. (S)-3-Hydroxybutanoyl-CoA <=> Crotonoyl-CoA + H2O (R03026, EC 4.2.1.17). Catalysed by 3-hydroxyacyl-CoA dehydrogenase / enoyl-CoA hydratase / 3-hydroxybutyryl-CoA epimerase: fadJ; 3-hydroxyacyl-CoA dehydrogenase / enoyl-CoA hydratase / 3-hydroxybutyryl-CoA epimerase / enoyl-CoA isomerase: fadB.
Step 27: (S)-3-Hydroxybutanoyl-CoA <=> Acetoacetyl-CoA. (S)-3-Hydroxybutanoyl-CoA + NAD+ <=> Acetoacetyl-CoA + NADH + H+ (R01975, EC 1.1.1.35). Catalysed by 3-hydroxyacyl-CoA dehydrogenase / enoyl-CoA hydratase / 3-hydroxybutyryl-CoA epimerase: fadJ; 3-hydroxyacyl-CoA dehydrogenase / enoyl-CoA hydratase / 3-hydroxybutyryl-CoA epimerase / enoyl-CoA isomerase: fadB.
Step 28: Acetoacetyl-CoA <=> Acetyl-CoA. 2 Acetyl-CoA <=> CoA + Acetoacetyl-CoA (R00238, EC 2.3.1.16, 2.3.1.9). Catalysed by acetyl-CoA C-acetyltransferase: OM33_10720; acetyl-CoA acyltransferase: fadA, OM33_07310.

Tetrahydrofolate biosynthesis, GTP => THF (module M00126, complete in this genome):
Step 1: GTP <=> Formamidopyrimidine nucleoside triphosphate. GTP + H2O <=> Formamidopyrimidine nucleoside triphosphate (R00428, EC 3.5.4.16). Catalysed by GTP cyclohydrolase IA: OM33_02960, folE (OM33_18550).
Step 2: Formamidopyrimidine nucleoside triphosphate <=> 2,5-Diaminopyrimidine nucleoside triphosphate. Formamidopyrimidine nucleoside triphosphate + H2O <=> 2,5-Diaminopyrimidine nucleoside triphosphate + Formate (R05046, EC 3.5.4.16). Catalysed by GTP cyclohydrolase IA: OM33_02960, folE.
Step 3: 2,5-Diaminopyrimidine nucleoside triphosphate <=> 2,5-Diamino-6-(5'-triphosphoryl-3',4'-trihydroxy-2'-oxopentyl)-amino-4-oxopyrimidine (R05048, EC 3.5.4.16). Catalysed by GTP cyclohydrolase IA: OM33_02960, folE.
Step 4: 2,5-Diamino-6-(5'-triphosphoryl-3',4'-trihydroxy-2'-oxopentyl)-amino-4-oxopyrimidine <=> 7,8-Dihydroneopterin 3'-triphosphate. 7,8-Dihydroneopterin 3'-triphosphate + H2O <=> 2,5-Diamino-6-(5'-triphosphoryl-3',4'-trihydroxy-2'-oxopentyl)-amino-4-oxopyrimidine (R04639, EC 3.5.4.16). Catalysed by GTP cyclohydrolase IA: OM33_02960, folE.
Step 5: 7,8-Dihydroneopterin 3'-triphosphate <=> Dihydroneopterin phosphate. 7,8-Dihydroneopterin 3'-triphosphate + H2O <=> Dihydroneopterin phosphate + Diphosphate (R04638, EC 3.6.1.67). Catalysed by dihydroneopterin triphosphate diphosphatase: OM33_18790.
Step 6: Dihydroneopterin phosphate <=> 7,8-Dihydroneopterin. Reaction R04621. No gene is listed for this step.
  Alternative to steps 5-6: 7,8-Dihydroneopterin 3'-triphosphate <=> 7,8-Dihydroneopterin. 7,8-Dihydroneopterin 3'-triphosphate + 3 H2O <=> 7,8-Dihydroneopterin + 3 Orthophosphate (R04620, EC 3.1.3.1). Catalysed by alkaline phosphatase: OM33_13785, OM33_18755; alkaline phosphatase D: OM33_02740, OM33_18150.
Step 7: 7,8-Dihydroneopterin <=> 6-(Hydroxymethyl)-7,8-dihydropterin. 7,8-Dihydroneopterin <=> Glycolaldehyde + 6-(Hydroxymethyl)-7,8-dihydropterin (R03504, EC 4.1.2.25). Catalysed by 7,8-dihydroneopterin aldolase/epimerase/oxygenase: folB (OM33_05680).
Step 8: 6-(Hydroxymethyl)-7,8-dihydropterin <=> 6-Hydroxymethyl-7,8-dihydropterin diphosphate. ATP + 6-(Hydroxymethyl)-7,8-dihydropterin <=> AMP + 6-Hydroxymethyl-7,8-dihydropterin diphosphate (R03503, EC 2.7.6.3). Catalysed by 2-amino-4-hydroxy-6-hydroxymethyldihydropteridine diphosphokinase: OM33_05685, OM33_05845.
Step 9: From the product of step 7: 6-(Hydroxymethyl)-7,8-dihydropterin <=> Dihydropteroate. 6-(Hydroxymethyl)-7,8-dihydropterin + 4-Aminobenzoate <=> Dihydropteroate + H2O (R03066, EC 2.5.1.15). Catalysed by dihydropteroate synthase: folP (OM33_08335).
Step 10: From the product of step 8: 6-Hydroxymethyl-7,8-dihydropterin diphosphate <=> Dihydropteroate. 6-Hydroxymethyl-7,8-dihydropterin diphosphate + 4-Aminobenzoate <=> Diphosphate + Dihydropteroate (R03067, EC 2.5.1.15). Catalysed by dihydropteroate synthase: folP.
Step 11: Dihydropteroate <=> Dihydrofolate. ATP + Dihydropteroate + L-Glutamate <=> ADP + Orthophosphate + Dihydrofolate (R02237, EC 6.3.2.12, 6.3.2.17). Catalysed by dihydrofolate synthase / folylpolyglutamate synthase: OM33_13020.
Step 12: Dihydrofolate <=> Tetrahydrofolate. Tetrahydrofolate + NAD+ <=> Dihydrofolate + NADH + H+ (R00936, EC 1.5.1.3). Catalysed by dihydrofolate reductase: OM33_06170; dihydromonapterin reductase / dihydrofolate reductase: OM33_02965. Alternatively: Tetrahydrofolate + NADP+ <=> Dihydrofolate + NADPH + H+ (R00939, EC 1.5.1.3). Catalysed by dihydrofolate reductase: OM33_06170; dihydromonapterin reductase / dihydrofolate reductase: OM33_02965.

Citrate cycle (TCA cycle, Krebs cycle) (module M00009, complete in this genome):
Step 1: Acetyl-CoA + Oxaloacetate <=> Citrate. Citrate + CoA <=> Acetyl-CoA + H2O + Oxaloacetate (R00351, EC 2.3.3.1, 2.3.3.5). Catalysed by citrate synthase: gltA (OM33_10970); 2-methylcitrate synthase: OM33_11285.
Step 2: Citrate <=> Isocitrate. Citrate <=> cis-Aconitate + H2O (R01325, EC 4.2.1.3). Catalysed by aconitate hydratase 2 / 2-methylisocitrate dehydratase: OM33_17740. Then: Isocitrate <=> cis-Aconitate + H2O (R01900, EC 4.2.1.3). Catalysed by aconitate hydratase 2 / 2-methylisocitrate dehydratase: OM33_17740. Alternatively: Citrate <=> Isocitrate (R01324, EC 4.2.1.3). Catalysed by aconitate hydratase 2 / 2-methylisocitrate dehydratase: OM33_17740.
Step 3: Isocitrate <=> 2-Oxoglutarate. Isocitrate + NADP+ <=> Oxalosuccinate + NADPH + H+ (R01899, EC 1.1.1.42). Catalysed by isocitrate dehydrogenase: OM33_10250, OM33_10360. Then: Oxalosuccinate <=> 2-Oxoglutarate + CO2 (R00268, EC 1.1.1.42). Catalysed by isocitrate dehydrogenase: OM33_10250, OM33_10360. Alternatively: Isocitrate + NADP+ <=> 2-Oxoglutarate + CO2 + NADPH + H+ (R00267, EC 1.1.1.42). Catalysed by isocitrate dehydrogenase: OM33_10250, OM33_10360. Alternatively: Isocitrate + NAD+ <=> 2-Oxoglutarate + CO2 + NADH + H+ (R00709, EC 1.1.1.41). Catalysed by isocitrate dehydrogenase (NAD+): OM33_18470.
Step 4: 2-Oxoglutarate + Enzyme N6-(lipoyl)lysine => [Dihydrolipoyllysine-residue succinyltransferase] S-succinyldihydrolipoyllysine. 2-Oxoglutarate + Thiamin diphosphate <=> 3-Carboxy-1-hydroxypropyl-ThPP + CO2 (R00621, EC 1.2.4.2). Catalysed by 2-oxoglutarate dehydrogenase E1 component: OM33_10945. Then: 3-Carboxy-1-hydroxypropyl-ThPP + Enzyme N6-(lipoyl)lysine <=> [Dihydrolipoyllysine-residue succinyltransferase] S-succinyldihydrolipoyllysine + Thiamin diphosphate (R03316, EC 1.2.4.2). Catalysed by 2-oxoglutarate dehydrogenase E1 component: OM33_10945. Alternatively: 2-Oxoglutarate + Enzyme N6-(lipoyl)lysine <=> [Dihydrolipoyllysine-residue succinyltransferase] S-succinyldihydrolipoyllysine + CO2 (R01700, EC 1.2.4.2). Catalysed by 2-oxoglutarate dehydrogenase E1 component: OM33_10945.
Step 5: [Dihydrolipoyllysine-residue succinyltransferase] S-succinyldihydrolipoyllysine => Succinyl-CoA + Enzyme N6-(dihydrolipoyl)lysine. Succinyl-CoA + Enzyme N6-(dihydrolipoyl)lysine <=> CoA + [Dihydrolipoyllysine-residue succinyltransferase] S-succinyldihydrolipoyllysine (R02570, EC 2.3.1.61). Catalysed by 2-oxoglutarate dehydrogenase E2 component (dihydrolipoamide succinyltransferase): OM33_10940.
Step 6: Enzyme N6-(dihydrolipoyl)lysine <=> Enzyme N6-(lipoyl)lysine. Enzyme N6-(dihydrolipoyl)lysine + NAD+ <=> Enzyme N6-(lipoyl)lysine + NADH + H+ (R07618, EC 1.8.1.4). Catalysed by dihydrolipoyl dehydrogenase: OM33_13845.
Step 7: Succinyl-CoA <=> Succinate. ATP + Succinate + CoA <=> ADP + Orthophosphate + Succinyl-CoA (R00405, EC 6.2.1.5). Catalysed by succinyl-CoA synthetase alpha subunit: OM33_10930; succinyl-CoA synthetase beta subunit: sucC (OM33_10935).
Step 8: Succinate <=> Fumarate. Quinone + Succinate <=> Hydroquinone + Fumarate (R02164, EC 1.3.5.1). Catalysed by succinate dehydrogenase flavoprotein subunit: sdhA (OM33_10955); succinate dehydrogenase iron-sulfur subunit: sdhB (OM33_10950); succinate dehydrogenase cytochrome b subunit: sdhC (OM33_10965); succinate dehydrogenase membrane anchor subunit: sdhD (OM33_10960).
Step 9: Fumarate <=> (S)-Malate. (S)-Malate <=> Fumarate + H2O (R01082, EC 4.2.1.2). Catalysed by fumarate hydratase, class I: OM33_09325.
Step 10: (S)-Malate <=> Oxaloacetate. (S)-Malate + NAD+ <=> Oxaloacetate + NADH + H+ (R00342, EC 1.1.1.37). Catalysed by malate dehydrogenase: OM33_13805.

Pentose phosphate pathway (Pentose phosphate cycle) (module M00004, complete in this genome):
Step 1: beta-D-Glucose 6-phosphate <=> D-Glucono-1,5-lactone 6-phosphate. beta-D-Glucose 6-phosphate + NADP+ <=> D-Glucono-1,5-lactone 6-phosphate + NADPH + H+ (R02736, EC 1.1.1.363, 1.1.1.49). Catalysed by glucose-6-phosphate 1-dehydrogenase: OM33_09535. Alternatively: beta-D-Glucose 6-phosphate + NAD+ <=> D-Glucono-1,5-lactone 6-phosphate + NADH + H+ (R10907, EC 1.1.1.363). Catalysed by glucose-6-phosphate 1-dehydrogenase: OM33_09535.
Step 2: D-Glucono-1,5-lactone 6-phosphate <=> 6-Phospho-D-gluconate. D-Glucono-1,5-lactone 6-phosphate + H2O <=> 6-Phospho-D-gluconate (R02035, EC 3.1.1.31). Catalysed by 6-phosphogluconolactonase: OM33_09540.
Step 3: 6-Phospho-D-gluconate <=> D-Ribulose 5-phosphate. 6-Phospho-D-gluconate + NADP+ <=> D-Ribulose 5-phosphate + CO2 + NADPH + H+ (R01528, EC 1.1.1.44). Catalysed by 6-phosphogluconate dehydrogenase: OM33_11215. Alternatively: 6-Phospho-D-gluconate + NAD+ <=> D-Ribulose 5-phosphate + CO2 + NADH + H+ (R10221, EC 1.1.1.343). Catalysed by 6-phosphogluconate dehydrogenase: OM33_11215.
Step 4: D-Ribulose 5-phosphate <=> D-Xylulose 5-phosphate (R01529, EC 5.1.3.1). Catalysed by ribulose-phosphate 3-epimerase: OM33_01400.
Step 5: From the product of step 3: D-Ribulose 5-phosphate <=> D-Ribose 5-phosphate. D-Ribose 5-phosphate <=> D-Ribulose 5-phosphate (R01056, EC 5.3.1.6). Catalysed by ribose 5-phosphate isomerase A: OM33_14600.
Step 6: D-Ribose 5-phosphate + D-Xylulose 5-phosphate <=> Sedoheptulose 7-phosphate + D-Glyceraldehyde 3-phosphate. Sedoheptulose 7-phosphate + D-Glyceraldehyde 3-phosphate <=> D-Ribose 5-phosphate + D-Xylulose 5-phosphate (R01641, EC 2.2.1.1). Catalysed by transketolase: OM33_05760.
Step 7: Sedoheptulose 7-phosphate + D-Glyceraldehyde 3-phosphate <=> D-Erythrose 4-phosphate + D-Fructose 6-phosphate (R08575, EC 2.2.1.2). Catalysed by transaldolase: OM33_06705.
Step 8: D-Erythrose 4-phosphate + D-Xylulose 5-phosphate <=> D-Fructose 6-phosphate + D-Glyceraldehyde 3-phosphate. D-Fructose 6-phosphate + D-Glyceraldehyde 3-phosphate <=> D-Erythrose 4-phosphate + D-Xylulose 5-phosphate (R01067, EC 2.2.1.1). Catalysed by transketolase: OM33_05760.
Step 9: D-Fructose 6-phosphate <=> alpha-D-Glucose 6-phosphate. alpha-D-Glucose 6-phosphate <=> D-Fructose 6-phosphate (R13199, EC 5.3.1.9). Catalysed by glucose-6-phosphate isomerase: OM33_06700, pgi (OM33_09530).
Step 10: alpha-D-Glucose 6-phosphate <=> beta-D-Glucose 6-phosphate (R02739, EC 5.1.3.15, 5.3.1.9). Catalysed by glucose-6-phosphate 1-epimerase: OM33_02750; glucose-6-phosphate isomerase: OM33_06700, pgi.

Valine/isoleucine biosynthesis, pyruvate => valine / 2-oxobutanoate => isoleucine (module M00019, complete in this genome):
Step 1: Pyruvate <=> (S)-2-Acetolactate. (S)-2-Acetolactate + CO2 <=> 2 Pyruvate (R00226, EC 2.2.1.6). Catalysed by acetolactate synthase I/II/III large subunit: OM33_01730, OM33_18460; acetolactate synthase I/III small subunit: ilvH (OM33_18455); acetolactate synthase II small subunit: OM33_01725.
Step 2: (S)-2-Acetolactate <=> 3-Hydroxy-3-methyl-2-oxobutanoic acid (R05071, EC 1.1.1.86). Catalysed by ketol-acid reductoisomerase: OM33_08205.
Step 3: 3-Hydroxy-3-methyl-2-oxobutanoic acid => (R)-2,3-Dihydroxy-3-methylbutanoate. (R)-2,3-Dihydroxy-3-methylbutanoate + NADP+ <=> 3-Hydroxy-3-methyl-2-oxobutanoic acid + NADPH + H+ (R04440, EC 1.1.1.86). Catalysed by ketol-acid reductoisomerase: OM33_08205.
  Alternative to steps 2-3: (S)-2-Acetolactate => (R)-2,3-Dihydroxy-3-methylbutanoate. (R)-2,3-Dihydroxy-3-methylbutanoate + NADP+ <=> (S)-2-Acetolactate + NADPH + H+ (R04439, EC 1.1.1.86). Catalysed by ketol-acid reductoisomerase: OM33_08205.
